GCA_003269275.1 (dienerlab/2026_strain_course): 1,2-propanediol biosynthesis from lactate (engineered)
Organism: an organism or community that the file does not name
5 reactions and 3 genes.

- Propionate + Lactoyl-CoA <-> H+ + L-Lactate + Propionyl-CoA in the cytosol. lactoyl-CoA:propanoate CoA-transferase (EC 2.8.3.1), encoded by QLTS01000001_1_400.
- Acetyl-CoA + Propionate <-> Acetate + Propionyl-CoA in the cytosol. Acetyl-CoA:propanoate CoA-transferase (EC 2.8.3.1), encoded by QLTS01000001_1_400.
- Acetate + Lactoyl-CoA <-> H+ + L-Lactate + Acetyl-CoA in the cytosol. rxn03798 (EC 2.8.3.1), encoded by QLTS01000001_1_400.
- NADP + 1,2-Propanediol <-> H+ + NADPH + Lactaldehyde in the cytosol. Propane-1,2-diol:NAD+ 1-oxidoreductase (EC 1.1.1.21), encoded by QLTS01000002_1_164 or QLTS01000007_1_100.
- NADP + (2S)-propane-1,2-diol <-> H+ + NADPH + L-Lactaldehyde in the cytosol. Propane-1,2-diol:NAD+ 1-oxidoreductase (EC 1.1.1.21), encoded by QLTS01000002_1_164 or QLTS01000007_1_100.

Genes: QLTS01000001_1_400, QLTS01000002_1_164, QLTS01000007_1_100